Reactions with no subsystem in Neobacillus drentensis (part 2 of 3)
Subsystem of 220684.0 (lanl/friendlyNets), a genome-scale metabolic model of Neobacillus drentensis. It holds 351 reactions and 329 genes.

reaction | equation | compartment | EC | gene rule | PMID
rxn08803_c0: Lysophospholipase L1 (2-acylglycerophosphoethanolamine, n-C12:0) (periplasm) | 1-Acyl-sn-glycero-3-phosphoethanolamine dodecanoyl + H2O <=> H+ + Glycerophosphoethanolamine + ddca | cytosol | 3.1.1.5 | ULT56024.1 | -
rxn08806_c0: Lysophospholipase L1 (2-acylglycerophosphoethanolamine, n-C16:0) (periplasm) | 1-Acyl-sn-glycero-3-phosphoethanolamine hexadecanoyl + H2O <=> H+ + Palmitate + Glycerophosphoethanolamine | cytosol | 3.1.1.5 | ULT56024.1 | -
rxn08813_c0: Lysophospholipase L1 (2-acylglycerophosphoglycerol, n-C16:0) (periplasm) | 1-Acyl-sn-glycero-3-phosphoglycerol hexadecanoyl + H2O <=> H+ + Palmitate + Glycerophosphoglycerol | cytosol | 3.1.1.5 | ULT56024.1 | -
rxn08848_c0: Lysophospholipase L2 (2-acylglycerophosphoglycerol, n-C16:0) | 2-Acyl-sn-glycero-3-phosphoglycerol hexadecanoyl + H2O <=> H+ + Palmitate + Glycerophosphoglycerol | cytosol | 3.1.1.5 | ULT56024.1 | -
rxn08669_c0: Glycerophosphodiester phosphodiesterase (Glycerophosphoglycerol) | Glycerophosphoglycerol + H2O => Glycerol + H+ + Glycerol-3-phosphate | cytosol | 3.1.4.46 | ULT55591.1 or ULT58368.1 | -
rxn08814_c0: Lysophospholipase L1 (2-acylglycerophosphoglycerol, n-C16:1) (periplasm) | 1-Acyl-sn-glycero-3-phosphoglycerol hexadec-9-enoyl + H2O <=> H+ + Glycerophosphoglycerol + hexadecenoate | cytosol | 3.1.1.5 | ULT56024.1 | -
rxn08845_c0: Lysophospholipase L2 (2-acylglycerophosphoglycerol, n-C12:0) | 2-Acyl-sn-glycero-3-phosphoglycerol dodecanoyl + H2O <=> H+ + ddca + Glycerophosphoglycerol | cytosol | 3.1.1.5 | ULT56024.1 | -
rxn08810_c0: Lysophospholipase L1 (2-acylglycerophosphoglycerol, n-C12:0) (periplasm) | 1-Acyl-sn-glycero-3-phosphoglycerol dodecanoyl + H2O <=> H+ + ddca + Glycerophosphoglycerol | cytosol | 3.1.1.5 | ULT56024.1 | -
rxn08815_c0: Lysophospholipase L1 (2-acylglycerophosphoglycerol, n-C18:0) (periplasm) | 1-Acyl-sn-glycero-3-phosphoglycerol octadecanoyl + H2O <=> H+ + ocdca + Glycerophosphoglycerol | cytosol | 3.1.1.5 | ULT56024.1 | -
rxn08850_c0: Lysophospholipase L2 (2-acylglycerophosphoglycerol, n-C18:0) | 2-Acyl-sn-glycero-3-phosphoglycerol octadecanoyl + H2O <=> H+ + ocdca + Glycerophosphoglycerol | cytosol | 3.1.1.5 | ULT56024.1 | -
rxn08812_c0: Lysophospholipase L1 (2-acylglycerophosphoglycerol, n-C14:1) (periplasm) | 1-Acyl-sn-glycero-3-phosphoglycerol tetradec-7-enoyl + H2O <=> H+ + Glycerophosphoglycerol + tetradecenoate | cytosol | 3.1.1.5 | ULT56024.1 | -
rxn08846_c0: Lysophospholipase L2 (2-acylglycerophosphoglycerol, n-C14:0) | 2-Acyl-sn-glycero-3-phosphoglycerol tetradecanoyl + H2O <=> H+ + Glycerophosphoglycerol + Myristic acid | cytosol | 3.1.1.5 | ULT56024.1 | -
rxn08851_c0: Lysophospholipase L2 (2-acylglycerophosphoglycerol, n-C18:1) | 2-Acyl-sn-glycero-3-phosphoglycerol octadec-11-enoyl + H2O <=> H+ + Glycerophosphoglycerol + octadecenoate | cytosol | 3.1.1.5 | ULT56024.1 | -
rxn08811_c0: Lysophospholipase L1 (2-acylglycerophosphoglycerol, n-C14:0) (periplasm) | 1-Acyl-sn-glycero-3-phosphoglycerol tetradecanoyl + H2O <=> H+ + Glycerophosphoglycerol + Myristic acid | cytosol | 3.1.1.5 | ULT56024.1 | -
rxn08816_c0: Lysophospholipase L1 (2-acylglycerophosphoglycerol, n-C18:1) (periplasm) | 1-Acyl-sn-glycero-3-phosphoglycerol octadec-11-enoyl + H2O <=> H+ + Glycerophosphoglycerol + octadecenoate | cytosol | 3.1.1.5 | ULT56024.1 | -
rxn08849_c0: Lysophospholipase L2 (2-acylglycerophosphoglycerol, n-C16:1) | 2-Acyl-sn-glycero-3-phosphoglycerol hexadec-9-enoyl + H2O <=> H+ + Glycerophosphoglycerol + hexadecenoate | cytosol | 3.1.1.5 | ULT56024.1 | -
rxn09450_c0: fatty-acid--CoA ligase (hexadecenoate), peroxisomal | ATP + CoA + hexadecenoate => Hexadecenoyl-CoA + PPi + AMP | cytosol | - | ULT58851.1 or ULT56062.1 or ULT57798.1 or ULT55895.1 or ULT59732.1 or ULT59164.1 or ULT58342.1 or ULT59163.1 | -
rxn08842_c0: Lysophospholipase L2 (2-acylglycerophosphoethanolamine, n-C16:1) | 2-Acyl-sn-glycero-3-phosphoethanolamine hexadec-9-enoyl + H2O <=> H+ + Glycerophosphoethanolamine + hexadecenoate | cytosol | 3.1.1.5 | ULT56024.1 | -
rxn08805_c0: Lysophospholipase L1 (2-acylglycerophosphoethanolamine, n-C14:1) (periplasm) | 1-Acyl-sn-glycero-3-phosphoethanolamine tetradec-7-enoyl + H2O <=> H+ + Glycerophosphoethanolamine + tetradecenoate | cytosol | 3.1.1.5 | ULT56024.1 | -
rxn09448_c0: fatty-acid--CoA ligase (octadecenoate) | ATP + CoA + octadecenoate => Octadecenoyl-CoA + PPi + AMP | cytosol | - | ULT58851.1 or ULT56062.1 or ULT57798.1 or ULT55895.1 or ULT59732.1 or ULT59164.1 or ULT58342.1 or ULT59163.1 | -
rxn10287_c0: anteisopentadecanoyl-UDP-glucosyltransferase (monoglucosyl) | 1,2-Dianteisopentadecanoyl-sn-glycerol + UDP-glucose <=> UDP + Monoglucosyl-1,2 dianteisopentadecanoylglycerol | cytosol | - | ULT56415.1 or ULT54469.1 | -
rxn10278_c0: anteisopentadecanoyl-UDP-glucosyltransferase (diglucosyl) | UDP-glucose + Monoglucosyl-1,2 dianteisopentadecanoylglycerol <=> Diglucosyl-1,2 dianteisopentadecanoylglycerol + UDP | cytosol | - | ULT56415.1 or ULT54469.1 | -
rxn10296_c0: anteisopentadecanoyl-lipoteichoic acid synthesis (n=24), linked, unsubstituted | 24 CDPglycerol + Diglucosyl-1,2 dianteisopentadecanoylglycerol <=> 24 CMP + 24 H+ + Anteisopentadecanoyllipoteichoic acid (n=24), linked, unsubstituted | cytosol | 2.7.8.12 | ULT56460.1 | -
rxn10314_c0: anteisopentadecanoyl-lipoteichoic acid synthesis (n=24), linked, N-acetylglucosamine substituted | Anteisopentadecanoyllipoteichoic acid (n=24), linked, unsubstituted + 24 UDP-N-acetylglucosamine <=> Anteisopentadecanoyllipoteichoic acid (n=24), linked, N-acetyl-D-glucosamine + 24 UDP | cytosol | 2.7.8.- | ULT56449.1 or ULT56448.1 | -
rxn10323_c0: anteisopentadecanoyl-lipoteichoic acid synthesis (n=24), unlinked, D-alanine substituted | 24 ATP + 24 D-Alanine + Anteisopentadecanoyllipoteichoic acid (n=24), linked, unsubstituted => Anteisopentadecanoyllipoteichoic acid (n=24), linked, D-alanine substituted + 24 PPi + 24 AMP + 47 H+ | cytosol | - | ULT57468.1 | -
rxn10126_c0: succinate dehyrdogenase | FADH2 + Ubiquinone-8 => FAD + H+ + Ubiquinol-8 | cytosol | - | ULT55886.1 | -
rxn08084_c0: 1-tetradecanoyl-sn-glycerol 3-phosphate O-acyltransferase (n-C14:0) | Myristoyl-ACP + 1-tetradecanoyl-sn-glycerol 3-phosphate + H+ => ACP + 1,2-ditetradecanoyl-sn-glycerol 3-phosphate | cytosol | 2.3.1.51 | ULT55494.1 | -
rxn08307_c0: CDP-diacylglycerol synthetase (n-C14:0) | CTP + 1,2-ditetradecanoyl-sn-glycerol 3-phosphate => PPi + H+ + CDP-1,2-ditetradecanoylglycerol | cytosol | 2.7.7.41 | ULT58582.1 | -
rxn05444_c0: 15-methyl-trans-hexa-dec-2-enoyl-ACP:NAD+ oxidoreductase (A-specific) | 15-methyl-trans-hexa-dec-2-enoyl-ACP + NADH + H+ => 15-methyl-hexa-decanoyl-ACP + NAD | cytosol | 1.3.1.0 | ULT58166.1 | -
rxn00816_c0: Lactose galactohydrolase | LACT + H2O <=> D-Glucose + Galactose | cytosol | 3.2.1.108, 3.2.1.23 | ULT57318.1 or ULT59687.1 or ULT55021.1 or ULT54906.1 or ULT59688.1 or ULT59738.1 or ULT54888.1 or ULT59960.1 or ULT58273.1 or ULT54862.1 or ULT54858.1 or ULT57489.1 or ULT59006.1 or ULT58936.1 or ULT59612.1 or ULT54866.1 or ULT55018.1 or ULT57633.1 or ULT58269.1 or ULT57005.1 or ULT56848.1 | -
rxn08933_c0: Maltodextrin glucosidase (maltotetraose) | H2O + Maltotetraose <=> D-Glucose + Amylotriose | cytosol | - | ULT59446.1 | -
rxn00223_c0: D-glucose aldose-ketose-isomerase | D-Glucose <=> D-Fructose | cytosol | 5.3.1.5 | ULT56162.1 | -
rxn00547_c0: ATP:D-fructose 6-phosphotransferase | D-Fructose + ATP => ADP + H+ + D-fructose-6-phosphate | cytosol | 2.7.1.1, 2.7.1.4 | ULT57557.1 or ULT56640.1 or ULT59699.1 or ULT56730.1 or ULT56184.1 or ULT56746.1 or ULT57738.1 or ULT57745.1 or ULT54771.1 or ULT56694.1 | -
rxn00546_c0: D-Mannitol-1-phosphate:NAD+ 5-oxidoreductase | NAD + D-mannitol-1-phosphate <=> NADH + H+ + D-fructose-6-phosphate | cytosol | 1.1.1.17 | ULT57250.1 | -
rxn00559_c0: D-mannose-6-phosphate aldose-ketose-isomerase | D-mannose-6-phosphate <=> D-fructose-6-phosphate | cytosol | 5.3.1.8 | ULT56686.1 or ULT59939.1 or ULT56690.1 | -
rxn00558_c0: D-glucose-6-phosphate aldose-ketose-isomerase | D-glucose-6-phosphate <=> D-fructose-6-phosphate | cytosol | 5.3.1.9 | ULT56248.1 | -
rxn08936_c0: Maltodextrin glucosidase (maltoheptaose) | Maltoheptaose + H2O <=> Maltohexaose + D-Glucose | cytosol | - | ULT59446.1 | -
rxn08942_c0: Maltodextrin phosphorylase (maltohexaose) | Phosphate + Maltohexaose <=> Glucose-1-phosphate + Maltopentaose | cytosol | - | ULT56051.1 | -
rxn08941_c0: Maltodextrin phosphorylase (maltopentaose) | Maltopentaose + Phosphate <=> Glucose-1-phosphate + Maltotetraose | cytosol | - | ULT56051.1 | -
rxn05740_c0: 1,4-alpha-glucan-branching enzyme | Phosphate + Glycogen <=> Glucose-1-phosphate + glycogen(n-1) | cytosol | - | ULT56051.1 | -
rxn08615_c0: glycogen synthase (ADPGlc) | glycogen(n-1) + ADPglucose <=> Glycogen + ADP | cytosol | 2.4.1.21 | ULT59628.1 or ULT56052.1 | -
rxn11944_c0: Methyltransferase | S-Adenosyl-L-methionine + Tetrahydropteroyltri-L-glutamate => S-Adenosyl-homocysteine + 5-Methyltetrahydropteroyltri-L-glutamate + H+ | cytosol | 2.1.1.- | ULT55085.1 | -
rxn08296_c0: diacylglycerol kinase (n-C14:1) | 1,2-Diacyl-sn-glycerol ditetradec-7-enoyl + ATP => 1,2-ditetradec-7-enoyl-sn-glycerol 3-phosphate + ADP | cytosol | 2.7.1.107 | ULT55697.1 | -
rxn08308_c0: CDP-diacylglycerol synthetase (n-C14:1) | CTP + 1,2-ditetradec-7-enoyl-sn-glycerol 3-phosphate => CDP-1,2-ditetradec-7-enoylglycerol + PPi + H+ | cytosol | 2.7.7.41 | ULT58582.1 | -
rxn10254_c0: anteisoheptadecanoyl-Diacylglycerol kinase | 1,2-Dianteisoheptadecanoyl-sn-glycerol + ATP <=> 1,2-dianteisoheptadecanoyl-sn-glycerol 3-phosphate + ADP | cytosol | 2.7.1.107 | ULT55697.1 | -
rxn10221_c0: anteisoheptadecanoyl-phosphatidate cytidylyltransferase | CTP + 1,2-dianteisoheptadecanoyl-sn-glycerol 3-phosphate => PPi + H+ + CDP-1,2-dianteisoheptadecanoylglycerol | cytosol | 2.7.7.41 | ULT58582.1 | -
rxn12500_c0: Tricarballylate oxidase | tricarballylate + Ubiquinone-8 <=> cis-Aconitate + Ubiquinol-8 | cytosol | - | ULT58733.1 | -
rxn02046_c0: D-O-Phosphoserine phosphohydrolase | D-O-Phosphoserine + H2O => D-Serine + Phosphate | cytosol | 3.1.3.3 | ULT59773.1 | -
rxn05401_c0: 13-methyl-3-oxo-tetra-decanoyl-ACP:NADP+ oxidoreductase | 13-methyl-3-oxo-tetra-decanoyl-ACP + NADPH + H+ <=> 13-methyl-3-hydroxy-tetra-decanoyl-ACP + NADP | cytosol | 1.1.1.0 | ULT54903.1 or ULT58864.1 or ULT54746.1 | -
rxn05402_c0: 13-methyl-3-hydroxy-tetra-decanoyl-ACP hydro-lyase | 13-methyl-3-hydroxy-tetra-decanoyl-ACP <=> H2O + 13-methyl-trans-tetra-dec-2-enoyl-ACP | cytosol | 4.2.1.0 | ULT56843.1 | -
rxn05443_c0: 13-methyl-trans-tetra-dec-2-enoyl-ACP:NAD+ oxidoreductase (A-specific) | 13-methyl-trans-tetra-dec-2-enoyl-ACP + NADH + H+ => 13-methyl-tetra-decanoyl-ACP + NAD | cytosol | 1.3.1.0 | ULT58166.1 | -
rxn10284_c0: anteisoheptadecanoyl-UDP-glucosyltransferase (monoglucosyl) | UDP-glucose + 1,2-Dianteisoheptadecanoyl-sn-glycerol <=> Monoglucosyl-1,2 dianteisoheptadecanoylglycerol + UDP | cytosol | - | ULT56415.1 or ULT54469.1 | -
rxn10275_c0: anteisoheptadecanoyl-UDP-glucosyltransferase (diglucosyl) | UDP-glucose + Monoglucosyl-1,2 dianteisoheptadecanoylglycerol <=> Diglucosyl-1,2 dianteisoheptadecanoylglycerol + UDP | cytosol | - | ULT56415.1 or ULT54469.1 | -
rxn10293_c0: anteisoheptadecanoyl-lipoteichoic acid synthesis (n=24), linked, unsubstituted | 24 CDPglycerol + Diglucosyl-1,2 dianteisoheptadecanoylglycerol <=> Anteisoheptadecanoyllipoteichoic acid (n=24), linked, unsubstituted + 24 CMP + 24 H+ | cytosol | 2.7.8.12 | ULT56460.1 | -
rxn10320_c0: anteisoheptadecanoyl-lipoteichoic acid synthesis (n=24), unlinked, D-alanine substituted | 24 ATP + 24 D-Alanine + Anteisoheptadecanoyllipoteichoic acid (n=24), linked, unsubstituted => Anteisoheptadecanoyllipoteichoic acid (n=24), linked, D-alanine substituted + 24 PPi + 24 AMP + 48 H+ | cytosol | - | ULT57468.1 | -
rxn00264_c0: (S)-Malate:oxygen oxidoreductase | O2 + L-Malate => H2O2 + Oxaloacetate | cytosol | 1.1.3.3 | ULT57028.1 | -
rxn05418_c0: 8-methyl-3-oxo-nonanoyl-ACP:NADP+ oxidoreductase | 8-methyl-3-oxo-nonanoyl-ACP + NADPH + H+ <=> 8-methyl-3-hydroxy-nonanoyl-ACP + NADP | cytosol | 1.1.1.0 | ULT54903.1 or ULT58864.1 or ULT54746.1 | -
rxn10060_c0: NAD kinase (dTTP) | TTP + NAD => dTDP + NADP + H+ | cytosol | 2.7.1.23 | ULT55962.1 or ULT58162.1 | -
rxn12638_c0: methionyl aminopeptidase | gly-pro-L + H2O => Glycine + L-Proline | cytosol | - | ULT57856.1 or ULT54611.1 or ULT55625.1 or ULT56263.1 | -
rxn13741_c0: proline oxidase | L-Proline + Ubiquinone-8 => H+ + 1-Pyrroline-5-carboxylate + Ubiquinol-8 | cytosol | 1.5.1.2 | ULT54735.1 or ULT59720.1 | -
rxn05248_c0: FACOAL150(anteiso) | fa4 + ATP + CoA => fa4coa + PPi + AMP | cytosol | 6.2.1.3 | ULT58851.1 or ULT56062.1 or ULT57798.1 or ULT55895.1 or ULT59732.1 or ULT59164.1 or ULT58342.1 or ULT59163.1 | -
rxn08792_c0: lactate oxidation | L-Lactate + Ubiquinone-8 => Pyruvate + Ubiquinol-8 | cytosol | 1.1.2.3 | ULT56599.1 or ULT55656.1 | -
rxn10256_c0: isopentadecanoyl-Diacylglycerol kinase | 1,2-Diisopentadecanoyl-sn-glycerol + ATP <=> 1,2-diisopentadecanoyl-sn-glycerol 3-phosphate + ADP | cytosol | 2.7.1.107 | ULT55697.1 | -
rxn10223_c0: isopentadecanoyl-phosphatidate cytidylyltransferase | CTP + 1,2-diisopentadecanoyl-sn-glycerol 3-phosphate => PPi + H+ + CDP-1,2-diisopentadecanoylglycerol | cytosol | 2.7.7.41 | ULT58582.1 | -
rxn05435_c0: 8-methyl-trans-dec-2-enoyl-ACP:NAD+ oxidoreductase (A-specific) | 8-methyl-trans-dec-2-enoyl-ACP + NADH + H+ => 8-methyl-decanoyl-ACP + NAD | cytosol | 1.3.1.0 | ULT58166.1 | -
rxn08300_c0: diacylglycerol kinase (n-C18:1) | 1,2-Diacyl-sn-glycerol dioctadec-11-enoyl + ATP <=> 1,2-dioctadec-11-enoyl-sn-glycerol 3-phosphate + ADP | cytosol | 2.7.1.107 | ULT55697.1 | -
rxn08312_c0: CDP-diacylglycerol synthetase (n-C18:1) | CTP + 1,2-dioctadec-11-enoyl-sn-glycerol 3-phosphate => PPi + H+ + CDP-1,2-dioctadec-11-enoylglycerol | cytosol | 2.7.7.41 | ULT58582.1 | -
rxn08297_c0: diacylglycerol kinase (n-C16:0) | 1,2-Diacyl-sn-glycerol dihexadecanoyl + ATP => 1,2-dihexadecanoyl-sn-glycerol 3-phosphate + ADP | cytosol | 2.7.1.107 | ULT55697.1 | -
rxn08309_c0: CDP-diacylglycerol synthetase (n-C16:0) | CTP + 1,2-dihexadecanoyl-sn-glycerol 3-phosphate => PPi + H+ + CDP-1,2-dihexadecanoylglycerol | cytosol | 2.7.7.41 | ULT58582.1 | -
rxn05450_c0: 14-methyl-trans-pentadec-2-enoyl-ACP:NAD+ oxidoreductase (A-specific) | 14-methyl-trans-pentadec-2-enoyl-ACP + NADH + H+ => 14-methyl-pentadecanoyl-ACP + NAD | cytosol | 1.3.1.0 | ULT58166.1 | -
rxn05410_c0: 4-methyl-3-oxo-pentanoyl-ACP:NADP+ oxidoreductase | 4-methyl-3-oxo-pentanoyl-ACP + NADPH + H+ <=> 4-methyl-3-hydroxy-pentanoyl-ACP + NADP | cytosol | 1.1.1.0 | ULT54903.1 or ULT58864.1 or ULT54746.1 | -
rxn05422_c0: 10-methyl-3-oxo-undecanoyl-ACP:NADP+ oxidoreductase | 10-methyl-3-oxo-undecanoyl-ACP + NADPH + H+ <=> 10-methyl-3-hydroxy-undecanoyl-ACP + NADP | cytosol | 1.1.1.0 | ULT54903.1 or ULT58864.1 or ULT54746.1 | -
rxn05385_c0: 5-methyl-3-oxo-hexanoyl-ACP:NADP+ oxidoreductase | 5-methyl-3-oxo-hexanoyl-ACP + NADPH + H+ <=> 5-methyl-3-hydroxy-hexanoyl-ACP + NADP | cytosol | 1.1.1.0 | ULT54903.1 or ULT58864.1 or ULT54746.1 | -
rxn03406_c0: Undecaprenyl-diphospho-N-acetylmuramoyl-(N-acetylglucosamine)- | Undecaprenyl-diphospho-N-acetylmuramoyl-(N-acetylglucosamine)-L-alanyl-D-glutamyl-L-lysyl-D-alanyl-D-alanine + ATP + NH3 => Undecaprenyl-diphospho-N-acetylmuramoyl-(N-acetylglucosamine)-L-alanyl-D-glutaminyl-L-lysyl-D-alanyl-D-alanine + ADP + Phosphate + H+ | cytosol | 6.3.1.2 | ULT55058.1 or ULT58689.1 | -
rxn05448_c0: 10-methyl-trans-undec-2-enoyl-ACP:NAD+ oxidoreductase (A-specific) | 10-methyl-trans-undec-2-enoyl-ACP + NADH + H+ => 10-methyl-undecanoyl-ACP + NAD | cytosol | 1.3.1.0 | ULT58166.1 | -
rxn05446_c0: 6-methyl-trans-hept-2-enoyl-ACP:NAD+ oxidoreductase (A-specific) | 6-methyl-trans-hept-2-enoyl-ACP + NADH + H+ => 6-methyl-heptanoyl-ACP + NAD | cytosol | 1.3.1.0 | ULT58166.1 | -
rxn09562_c0: guanylate kinase (GMP:dATP) | H+ + dATP + GMP <=> GDP + dADP | cytosol | - | ULT58534.1 | -
rxn01259_c0: Isomaltose 6-alpha-D-glucanohydrolase | Brachiose + H2O => 2 D-Glucose | cytosol | 3.2.1.10 | ULT59446.1 | -
rxn13784_c0: RNA transcription | => RNA transcription | cytosol | - | (ULT57178.1 or ULT57179.1) and ULT57087.1 and ULT58556.1 and ULT55689.1 and ULT57063.1 and ULT57212.1 and (ULT57178.1 or ULT57179.1) and ULT58587.1 and ULT57064.1 | -
rxn10285_c0: isotetradecanoyl-UDP-glucosyltransferase (monoglucosyl) | 1,2-Diisotetradecanoyl-sn-glycerol + UDP-glucose <=> Monoglucosyl-1,2 diisotetradecanoylglycerol + UDP | cytosol | - | ULT56415.1 or ULT54469.1 | -
rxn10276_c0: isotetradecanoyl-UDP-glucosyltransferase (diglucosyl) | UDP-glucose + Monoglucosyl-1,2 diisotetradecanoylglycerol <=> UDP + Diglucosyl-1,2 diisotetradecanoylglycerol | cytosol | - | ULT56415.1 or ULT54469.1 | -
rxn10294_c0: isotetradecanoyl-lipoteichoic acid synthesis (n=24), linked, unsubstituted | Diglucosyl-1,2 diisotetradecanoylglycerol + 24 CDPglycerol <=> 24 CMP + 24 H+ + Isotetradecanoyllipoteichoic acid (n=24), linked, unsubstituted | cytosol | 2.7.8.12 | ULT56460.1 | -
rxn10321_c0: isotetradecanoyl-lipoteichoic acid synthesis (n=24), unlinked, D-alanine substituted | Isotetradecanoyllipoteichoic acid (n=24), linked, unsubstituted + 24 ATP + 24 D-Alanine => Isotetradecanoyllipoteichoic acid (n=24), linked, D-alanine substituted + 24 PPi + 24 AMP + 48 H+ | cytosol | - | ULT57468.1 | -
rxn10312_c0: isotetradecanoyl-lipoteichoic acid synthesis (n=24), linked, N-acetylglucosamine substituted | 24 UDP-N-acetylglucosamine + Isotetradecanoyllipoteichoic acid (n=24), linked, unsubstituted <=> Isotetradecanoyllipoteichoic acid (n=24), linked, N-acetyl-D-glucosamine + 24 UDP | cytosol | 2.7.8.- | ULT56449.1 or ULT56448.1 | -
rxn08893_c0: murein D,D-carboxypeptidase (murein5p4p) (periplasm) | two linked disacharide pentapeptide and tetrapeptide murein units (uncrosslinked, middle of chain) + H2O <=> D-Alanine + two linked disacharide tetrapeptide murein units (uncrosslinked, middle of chain) | cytosol | 3.4.16.4 | ULT55261.1 or ULT55141.1 or ULT54596.1 or ULT59656.1 or ULT55526.1 or ULT55542.1 or ULT56488.1 | -
rxn10317_c0: myristoyl-lipoteichoic acid synthesis (n=24), unlinked, D-alanine substituted | 24 D-Alanine + Myristoyllipoteichoic acid (n=24), linked, unsubstituted + 24 ATP => Myristoyllipoteichoic acid (n=24), linked, D-alanine substituted + 24 PPi + 24 AMP + 50 H+ | cytosol | - | ULT57468.1 | -
rxn10322_c0: isopentadecanoyl-lipoteichoic acid synthesis (n=24), unlinked, D-alanine substituted | Isopentadecanoyllipoteichoic acid (n=24), linked, unsubstituted + 24 ATP + 24 D-Alanine => Isopentadecanoyllipoteichoic acid (n=24), linked, D-alanine substituted + 24 PPi + 24 AMP + 48 H+ | cytosol | - | ULT57468.1 | -
rxn10316_c0: palmitoyl-lipoteichoic acid synthesis (n=24), unlinked, D-alanine substituted | 24 ATP + 24 D-Alanine + Palmitoyllipoteichoic acid (n=24), linked, unsubstituted => Palmitoyllipoteichoic acid (n=24), linked, D-alanine substituted + 24 PPi + 24 AMP + 48 H+ | cytosol | - | ULT57468.1 | -
rxn10324_c0: isohexadecanoyl-lipoteichoic acid synthesis (n=24), unlinked, D-alanine substituted | 24 ATP + 24 D-Alanine + Isohexadecanoyllipoteichoic acid (n=24), linked, unsubstituted => Isohexadecanoyllipoteichoic acid (n=24), linked, D-alanine substituted + 24 PPi + 24 AMP + 48 H+ | cytosol | - | ULT57468.1 | -
rxn10191_c0: D-alanine-poly(phosphoribitol) ligase | Prenol-45n teichoic acid + 45 ATP + 45 D-Alanine => Prenol-45n teichoic acid-alanine substituted + 45 PPi + 45 AMP + 90 H+ | cytosol | 6.1.1.13 | ULT57470.1 and ULT57468.1 and ULT57471.1 | -
rxn10319_c0: isoheptadecanoyl-lipoteichoic acid synthesis (n=24), unlinked, D-alanine substituted | 24 ATP + 24 D-Alanine + Isoheptadecanoyllipoteichoic acid (n=24), linked, unsubstituted => Isoheptadecanoyllipoteichoic acid (n=24), linked, D-alanine substituted + 24 PPi + 24 AMP + 48 H+ | cytosol | - | ULT57468.1 | -
rxn08890_c0: murein D,D-carboxypeptidase (murein5px4p) (periplasm) | two disacharide linked murein units, pentapeptide crosslinked tetrapeptide (A2pm->D-ala) (middle of chain) + H2O <=> D-Alanine + two disacharide linked murein units, tetrapeptide corsslinked tetrapeptide (A2pm->D-ala) (middle of chain) | cytosol | 3.4.16.4 | ULT55261.1 or ULT55141.1 or ULT54596.1 or ULT59656.1 or ULT55526.1 or ULT55542.1 or ULT56488.1 | -
rxn10318_c0: stearoyl-lipoteichoic acid synthesis (n=24), unlinked, D-alanine substituted | 24 ATP + 24 D-Alanine + Stearoyllipoteichoic acid (n=24), linked, unsubstituted => Stearoyllipoteichoic acid (n=24), linked, D-alanine substituted + 24 PPi + 24 AMP + 48 H+ | cytosol | - | ULT57468.1 | -
rxn08895_c0: murein D,D-endopeptidase (murein4px4p) (periplasm) | two disacharide linked murein units, tetrapeptide corsslinked tetrapeptide (A2pm->D-ala) (middle of chain) + H2O <=> two linked disacharide tetrapeptide murein units (uncrosslinked, middle of chain) | cytosol | - | ULT55261.1 or ULT55141.1 or ULT54596.1 or ULT59656.1 or ULT55526.1 or ULT55542.1 or ULT56488.1 | -
rxn07980_c0: 3-hydroxyacyl-[acyl-carrier-protein] dehydratase (n-C18:1) | (R)-3-hydroxy-cis-vacc-11-enoyl-[acyl-carrier protein] <=> trans-3-cis-11-vacceoyl-[acyl-carrier protein] + H2O | cytosol | 4.2.1.61 | ULT56843.1 | -
rxn00058_c0: Ferrocytochrome-c:oxygen oxidoreductase | O2 + 4 H+ + 4 Cytochrome c2+ => 2 H2O + 4 Cytochrome c3+ | cytosol | 1.7.2.1, 1.9.3.1 | ULT58457.1 or ULT58458.1 or ULT58456.1 or ULT58455.1 | -
rxn05389_c0: 7-methyl-3-oxo-octanoyl-ACP:NADP+ oxidoreductase | 7-methyl-3-oxo-octanoyl-ACP + NADPH + H+ <=> NADP + 7-methyl-3-hydroxy-octanoyl-ACP | cytosol | 1.1.1.0 | ULT54903.1 or ULT58864.1 or ULT54746.1 | -
rxn05390_c0: 7-methyl-3-hydroxy-octanoyl-ACP hydro-lyase | 7-methyl-3-hydroxy-octanoyl-ACP <=> H2O + 7-methyl-trans-oct-2-enoyl-ACP | cytosol | 4.2.1.0 | ULT56843.1 | -
rxn05440_c0: 7-methyl-trans-oct-2-enoyl-ACP:NAD+ oxidoreductase (A-specific) | NADH + 7-methyl-trans-oct-2-enoyl-ACP + H+ => NAD + 7-methyl-octanoyl-ACP | cytosol | 1.3.1.0 | ULT58166.1 | -
rxn05735_c0: aldehyde dehydrogenase (aminoacetaldehyde, NAD) | Aminoacetaldehyde + H2O + NAD => NADH + Glycine + 2 H+ | cytosol | - | ULT56076.1 or ULT59166.1 or ULT57370.1 or ULT59423.1 or ULT54916.1 or ULT54693.1 or ULT59171.1 or ULT58815.1 | -
rxn12643_c0: aminopeptidase | Ala-Leu + H2O => L-Alanine + L-Leucine | cytosol | 3.4.13.18 | ULT57856.1 or ULT54611.1 or ULT55625.1 or ULT56263.1 | -
rxn05251_c0: FACOAL170(anteiso) | fa12 + ATP + CoA => fa12coa + PPi + AMP | cytosol | 6.2.1.3 | ULT58851.1 or ULT56062.1 or ULT57798.1 or ULT55895.1 or ULT59732.1 or ULT59164.1 or ULT58342.1 or ULT59163.1 | -
rxn13782_c0: Protein biosynthesis | => Protein biosynthesis | cytosol | - | ULT57173.1 or (ULT55789.1 and ULT57153.1 and ULT57117.1 and ULT57071.1 and ULT57165.1 and ULT57175.1 and ULT57189.1 and ULT55818.1 and ULT57204.1 and ULT57202.1 and ULT58577.1 and ULT55721.1 and ULT57199.1 and ULT55913.1 and ULT55915.1 and ULT57210.1 and ULT57218.1 and ULT55788.1 and ULT57193.1 and ULT58479.1 and ULT55914.1 and ULT57190.1 and ULT57185.1 and (ULT59681.1 or ULT58023.1) and ULT57217.1 and ULT57186.1 and ULT55844.1 and ULT55978.1 and (ULT57266.1 or ULT56938.1) and ULT57196.1 and ULT59682.1 and ULT57088.1 and ULT57068.1 and ULT58146.1 and ULT57188.1 and ULT59680.1 and ULT57198.1 and ULT58516.1 and ULT57205.1 and ULT58565.1 and ULT57187.1 and ULT56015.1 and (ULT57170.1 or ULT55659.1) and ULT55774.1 and ULT57192.1 and ULT58538.1 and ULT55735.1 and ULT57195.1 and ULT58560.1 and ULT57174.1 and ULT57201.1 and ULT55184.1 and ULT57200.1 and ULT57073.1 and ULT57209.1 and ULT57182.1 and ULT55904.1 and ULT58595.1 and ULT57203.1 and ULT57213.1 and ULT55971.1 and ULT59664.1 and ULT56923.1 and ULT58545.1 and ULT57181.1 and ULT55905.1 and ULT57211.1 and ULT57191.1 and ULT57097.1 and ULT57194.1 and ULT55820.1 and ULT57197.1) or ULT57176.1 or ULT57128.1 or ULT57180.1 or ULT57143.1 | -
rxn05430_c0: 14-methyl-3-oxo-pentadecanoyl-ACP:NADP+ oxidoreductase | 14-methyl-3-oxo-pentadecanoyl-ACP + NADPH + H+ <=> 14-methyl-3-hydroxy-pentadecanoyl-ACP + NADP | cytosol | 1.1.1.0 | ULT54903.1 or ULT58864.1 or ULT54746.1 | -
rxn10282_c0: stearoyl-UDP-glucosyltransferase (monoglucosyl) | 1,2-Diacyl-sn-glycerol dioctadecanoyl + UDP-glucose <=> Monoglucosyl-1,2 distearoylglycerol + UDP | cytosol | - | ULT56415.1 or ULT54469.1 | -
rxn10273_c0: stearoyl-UDP-glucosyltransferase (diglucosyl) | UDP-glucose + Monoglucosyl-1,2 distearoylglycerol <=> UDP + Diglucosyl-1,2 distearoylglycerol | cytosol | - | ULT56415.1 or ULT54469.1 | -
rxn10291_c0: stearoyl-lipoteichoic acid synthesis (n=24), linked, unsubstituted | Diglucosyl-1,2 distearoylglycerol + 24 CDPglycerol <=> Stearoyllipoteichoic acid (n=24), linked, unsubstituted + 24 CMP + 24 H+ | cytosol | 2.7.8.12 | ULT56460.1 | -
rxn10309_c0: stearoyl-lipoteichoic acid synthesis (n=24), linked, N-acetylglucosamine substituted | 24 UDP-N-acetylglucosamine + Stearoyllipoteichoic acid (n=24), linked, unsubstituted <=> Stearoyllipoteichoic acid (n=24), linked, N-acetyl-D-glucosamine + 24 UDP | cytosol | 2.7.8.- | ULT56449.1 or ULT56448.1 | -
rxn10300_c0: stearoyl-lipoteichoic acid synthesis (n=24), linked, glucose substituted | 24 UDP-glucose + Stearoyllipoteichoic acid (n=24), linked, unsubstituted => 24 UDP + Stearoyllipoteichoic acid (n=24), linked, glucose substituted | cytosol | 2.4.1.52 | - | -
rxn03269_c0: dTDP-6-deoxy-L-mannose:NADP+ 4-oxidoreductase | GDP-L-rhamnose + NADP <=> GDP-4-oxo-L-rhamnose + NADPH + H+ | cytosol | 1.1.1.133 | ULT56484.1 or ULT56450.1 | -
rxn05364_c0: 6-methyl-3-oxo-octanoyl-ACP:NADP+ oxidoreductase | 6-methyl-3-oxo-octanoyl-ACP + NADPH + H+ <=> NADP + 6-methyl-3-hydroxy-octanoyl-ACP | cytosol | 1.1.1.0 | ULT54903.1 or ULT58864.1 or ULT54746.1 | -